A KEGG organism pathway
Organism: Humisphaera borealis (Prokaryotes > Bacteria > Planctomycetota > Humisphaera) (part 2 of 3)
Projected from a reference pathway through KEGG orthologs, so not all of it need apply to this organism.

Reaction sequence 15 (genes listed for only part of it):
(4) 2-Polyprenylphenol <=> 2-Polyprenyl-6-hydroxyphenol. Reaction R08768. No gene is listed for this step.
(5) 2-Polyprenyl-6-hydroxyphenol <=> 2-Polyprenyl-6-methoxyphenol. 2-Polyprenyl-6-hydroxyphenol + S-Adenosyl-L-methionine <=> 2-Polyprenyl-6-methoxyphenol + S-Adenosyl-L-homocysteine (R08769, EC 2.1.1.222). Catalysed by 2-polyprenyl-6-hydroxyphenyl methylase / 3-demethylubiquinone-9 3-methyltransferase: IPV69_12965.
(6) 2-Polyprenyl-6-methoxyphenol <=> 2-Methoxy-6-all-trans-polyprenyl-1,4-benzoquinol. Reaction R12658. No gene is listed for this step.
(7) 2-Methoxy-6-all-trans-polyprenyl-1,4-benzoquinol <=> 5-Methoxy-2-methyl-3-(all-trans-polyprenyl)benzene-1,4-diol. S-Adenosyl-L-methionine + 2-Methoxy-6-all-trans-polyprenyl-1,4-benzoquinol <=> S-Adenosyl-L-homocysteine + 5-Methoxy-2-methyl-3-(all-trans-polyprenyl)benzene-1,4-diol (R09737, EC 2.1.1.201). Catalysed by demethylmenaquinone methyltransferase / 2-methoxy-6-polyprenyl-1,4-benzoquinol methylase: IPV69_10790, IPV69_16565.
(8) 5-Methoxy-2-methyl-3-(all-trans-polyprenyl)benzene-1,4-diol <=> 3-Demethylubiquinol. Reaction R12067. No gene is listed for this step.
(9) 3-Demethylubiquinol <=> Ubiquinol. S-Adenosyl-L-methionine + 3-Demethylubiquinol <=> S-Adenosyl-L-homocysteine + Ubiquinol (R12657, EC 2.1.1.64). Catalysed by 2-polyprenyl-6-hydroxyphenyl methylase / 3-demethylubiquinone-9 3-methyltransferase: IPV69_12965.

Reaction sequence 16 (genes listed for only part of it):
(1) L-Aspartate <=> 4-Phospho-L-aspartate. Reaction R00480 (IPV69_17570), as in step 1 of reaction sequence 3.
(2) 4-Phospho-L-aspartate <=> L-Aspartate 4-semialdehyde. Reaction R02291 (IPV69_12605), as in step 2 of reaction sequence 3.
(3) L-Aspartate 4-semialdehyde <=> L-Homoserine. L-Homoserine + NAD+ <=> L-Aspartate 4-semialdehyde + NADH + H+ (R01773, EC 1.1.1.3). Catalysed by homoserine dehydrogenase: IPV69_12665. Alternatively: L-Homoserine + NADP+ <=> L-Aspartate 4-semialdehyde + NADPH + H+ (R01775, EC 1.1.1.3). Catalysed by homoserine dehydrogenase: IPV69_12665.
(4) L-Homoserine <=> O-Phospho-L-homoserine. Reaction R01771. No gene is listed for this step.
(5) O-Phospho-L-homoserine <=> L-Threonine. O-Phospho-L-homoserine + H2O <=> L-Threonine + Orthophosphate (R01466, EC 4.2.3.1). Catalysed by threonine synthase: IPV69_01110, thrC (IPV69_18630), IPV69_21415.

Reaction sequence 17 (genes listed for only part of it):
(1) Ammonia <=> L-Glutamine. ATP + L-Glutamate + Ammonia <=> ADP + Orthophosphate + L-Glutamine (R00253, EC 6.3.1.2). Catalysed by glutamine synthetase: IPV69_00495, IPV69_00540, glnA (IPV69_21345).
(2) L-Glutamine <=> Carbamoyl phosphate. 2 ATP + L-Glutamine + HCO3- + H2O <=> 2 ADP + Orthophosphate + L-Glutamate + Carbamoyl phosphate (R00575, EC 6.3.5.5). Catalysed by carbamoyl-phosphate synthase large subunit: carB (IPV69_11755); carbamoyl-phosphate synthase small subunit: carA (IPV69_00820).
(3) Carbamoyl phosphate <=> L-Citrulline. Carbamoyl phosphate + L-Ornithine <=> Orthophosphate + L-Citrulline (R01398, EC 2.1.3.3). Catalysed by ornithine carbamoyltransferase: argF (IPV69_16355).
(4) L-Citrulline <=> N-(L-Arginino)succinate. ATP + L-Citrulline + L-Aspartate <=> AMP + Diphosphate + N-(L-Arginino)succinate (R01954, EC 6.3.4.5). Catalysed by argininosuccinate synthase: IPV69_20825.
(5) N-(L-Arginino)succinate <=> L-Arginine. N-(L-Arginino)succinate <=> Fumarate + L-Arginine (R01086, EC 4.3.2.1). Catalysed by argininosuccinate lyase: argH (IPV69_14010).
(6) L-Arginine <=> CO2 + Ammonia. Reaction R13308. No gene is listed for this step.

Reaction sequence 18 (genes listed for only part of it):
(1) Acetyl-CoA + Oxaloacetate <=> Citrate. Citrate + CoA <=> Acetyl-CoA + H2O + Oxaloacetate (R00351, EC 2.3.3.1). Catalysed by citrate synthase: IPV69_10150.
(2) Citrate <=> cis-Aconitate. Citrate <=> cis-Aconitate + H2O (R01325, EC 4.2.1.3). Catalysed by aconitate hydratase: acnA (IPV69_00950).
(3) cis-Aconitate <=> Isocitrate. Isocitrate <=> cis-Aconitate + H2O (R01900, EC 4.2.1.3). Catalysed by aconitate hydratase: acnA.
(4) Isocitrate <=> Glyoxylate. Reaction R00479. No gene is listed for this step.
(5) Acetyl-CoA + Glyoxylate => (S)-Malate. Reaction R00472 or R00473 then R10612. No gene is listed for this step.
(6) (S)-Malate <=> Oxaloacetate. (S)-Malate + NAD+ <=> Oxaloacetate + NADH + H+ (R00342, EC 1.1.1.37). Catalysed by malate dehydrogenase: mdh (IPV69_18990).

Reaction sequence 19 (genes listed for only part of it):
(1) D-Glucose 1-phosphate <=> ADP-glucose. Reaction R00948. No gene is listed for this step.
(2) ADP-glucose <=> Amylose. Reaction R02421. No gene is listed for this step.
(3) Amylose <=> Starch (R02110, EC 2.4.1.18). Catalysed by 1,4-alpha-glucan branching enzyme: IPV69_13500, IPV69_18815.
(4) Starch <=> Maltodextrin. Starch + n H2O <=> (n+1) Maltodextrin (R11261, EC 3.2.1.68). Catalysed by isoamylase: glgX (IPV69_08275).
(5) Maltodextrin <=> 1-alpha-D-[(1->4)-alpha-D-Glucosyl](n-1)-alpha-D-glucopyranoside (R01824, EC 5.4.99.15). Catalysed by (1->4)-alpha-D-glucan 1-alpha-D-glucosylmutase: treY (IPV69_08285).
(6) 1-alpha-D-[(1->4)-alpha-D-Glucosyl](n-1)-alpha-D-glucopyranoside <=> alpha,alpha-Trehalose. 1-alpha-D-[(1->4)-alpha-D-Glucosyl](n-1)-alpha-D-glucopyranoside + H2O <=> alpha,alpha-Trehalose + Maltodextrin (R11256, EC 3.2.1.141). Catalysed by maltooligosyltrehalose trehalohydrolase: treZ (IPV69_08280).

Reaction sequence 20 (genes listed for only part of it):
(1) Lycopene <=> gamma-Carotene. Reaction R05341. No gene is listed for this step.
(2) gamma-Carotene <=> beta-Carotene. Reaction R03824. No gene is listed for this step.
(3) beta-Carotene <=> beta-Cryptoxanthin. beta-Carotene + 2 Reduced ferredoxin + H+ + Oxygen <=> beta-Cryptoxanthin + 2 Oxidized ferredoxin + H2O (R07558, EC 1.14.13.-). Catalysed by beta-carotene hydroxylase: IPV69_13805.
(4) beta-Cryptoxanthin <=> Zeaxanthin. beta-Cryptoxanthin + 2 Reduced ferredoxin + H+ + Oxygen <=> Zeaxanthin + 2 Oxidized ferredoxin + H2O (R07559, EC 1.14.13.-). Catalysed by beta-carotene hydroxylase: IPV69_13805.

Further reactions:
Delta7-Avenasterol <=> 5-Dehydroavenasterol. Delta7-Avenasterol + 2 Ferrocytochrome b5 + Oxygen + 2 H+ <=> 5-Dehydroavenasterol + 2 Ferricytochrome b5 + 2 H2O (R07486, EC 1.14.19.20). Catalysed by Delta7-sterol 5-desaturase: IPV69_17435.
Episterol <=> 5-Dehydroepisterol. Episterol + 2 Ferrocytochrome b5 + Oxygen + 2 H+ <=> 5-Dehydroepisterol + 2 Ferricytochrome b5 + 2 H2O (R07491, EC 1.14.19.20). Catalysed by Delta7-sterol 5-desaturase: IPV69_17435.
7,9,12-Octaketide intermediate 3 <=> Octaketide bicyclic intermediate. 7,9,12-Octaketide intermediate 3 <=> Octaketide bicyclic intermediate + H2O (R09305, EC 4.-.-.-). Catalysed by cyclase: IPV69_15805.
trans-Anhydromevalonate 5-phosphate <=> Isopentenyl phosphate. trans-Anhydromevalonate 5-phosphate <=> Isopentenyl phosphate + CO2 (R12895, EC 4.1.1.126). Catalysed by flavin prenyltransferase: IPV69_16570.
L-Glutamate <=> L-Glutamyl-tRNA(Glu). tRNA(Glu) + L-Glutamate + ATP <=> L-Glutamyl-tRNA(Glu) + Diphosphate + AMP (R05578, EC 6.1.1.17). Catalysed by glutamyl-tRNA synthetase: gltX (IPV69_11510), gluQRS (IPV69_18050).
Glycolate + Oxygen <=> Glyoxylate + Hydrogen peroxide (R00475, EC 1.1.3.15). Catalysed by glycolate dehydrogenase FAD-linked subunit: IPV69_25050; glycolate dehydrogenase FAD-binding subunit: IPV69_20785; glycolate dehydrogenase iron-sulfur subunit: IPV69_20780.
Hydrogen peroxide <=> Oxygen. 2 Hydrogen peroxide <=> Oxygen + 2 H2O (R00009, EC 1.11.1.6). Catalysed by catalase: IPV69_15545.
Glyoxylate + L-Glutamate <=> 2-Oxoglutarate + Glycine. Glycine + 2-Oxoglutarate <=> Glyoxylate + L-Glutamate (R00372, EC 2.6.1.-). Catalysed by 2-aminoadipate transaminase: IPV69_14505.
Glycine <=> L-Serine. 5,10-Methylenetetrahydrofolate + Glycine + H2O <=> Tetrahydrofolate + L-Serine (R00945, EC 2.1.2.1). Catalysed by glycine hydroxymethyltransferase: IPV69_15660.
Glycine <=> Ammonia. Glycine + Tetrahydrofolate + NAD+ <=> 5,10-Methylenetetrahydrofolate + Ammonia + CO2 + NADH + H+ (R01221, EC 1.4.1.27). Catalysed by glycine cleavage system P protein (glycine dehydrogenase): gcvP (IPV69_19235); dihydrolipoyl dehydrogenase: lpdA (IPV69_05350), lpdA (IPV69_22215); glycine cleavage system T protein (aminomethyltransferase): gcvT (IPV69_19225); glycine cleavage system H protein: gcvH (IPV69_19230), IPV69_20755.
Demethylmenaquinol <=> Menaquinol. Demethylmenaquinol + S-Adenosyl-L-methionine <=> Menaquinol + S-Adenosyl-L-homocysteine (R09736, EC 2.1.1.163). Catalysed by demethylmenaquinone methyltransferase / 2-methoxy-6-polyprenyl-1,4-benzoquinol methylase: IPV69_10790, IPV69_16565.
D-Fructose 6-phosphate <=> D-Mannose 6-phosphate. D-Mannose 6-phosphate <=> D-Fructose 6-phosphate (R00772, EC 5.3.1.8). Catalysed by mannose-6-phosphate isomerase: IPV69_18215.
D-Mannose 6-phosphate <=> D-Mannose 1-phosphate (R01818, EC 5.4.2.8). Catalysed by phosphomannomutase: glmM (IPV69_24425), IPV69_26245.
D-Mannose 1-phosphate <=> GDP-mannose. GTP + D-Mannose 1-phosphate <=> Diphosphate + GDP-mannose (R00885, EC 2.7.7.13). Catalysed by mannose-1-phosphate guanylyltransferase: IPV69_10375; mannose-1-phosphate guanylyltransferase: IPV69_18685.
GDP-mannose <=> GDP-L-galactose (R00889, EC 5.1.3.18). Catalysed by GDP-D-mannose 3', 5'-epimerase: IPV69_06935.
Isopenicillin N <=> Penicillin N (R04147, EC 5.1.1.17). Catalysed by isopenicillin-N epimerase: IPV69_22455.
Anthraniloyl-CoA <=> 2-Methylquinolin-4-ol. Anthraniloyl-CoA + 2 Malonyl-CoA <=> 2-Methylquinolin-4-ol + 3 CO2 + 3 CoA (R12049, EC 2.3.1.-). Catalysed by acyl carrier protein: acpP (IPV69_19130).
Indoleglycerol phosphate <=> Indole. Indoleglycerol phosphate <=> Indole + D-Glyceraldehyde 3-phosphate (R02340, EC 4.2.1.20). Catalysed by tryptophan synthase alpha chain: IPV69_03355; tryptophan synthase beta chain: trpB.
L-Methionine <=> S-Adenosyl-L-methionine. Orthophosphate + Diphosphate + S-Adenosyl-L-methionine <=> ATP + L-Methionine + H2O (R00177, EC 2.5.1.6). Catalysed by S-adenosylmethionine synthetase: IPV69_06930.
Lycopene <=> 1-Hydroxy-1,2-dihydrolycopene. Lycopene + H2O <=> 1-Hydroxy-1,2-dihydrolycopene (R07519, EC 4.2.1.131). Catalysed by carotenoid 1,2-hydratase: IPV69_02315.
Anhydrorhodovibrin <=> Rhodovibrin. Anhydrorhodovibrin + H2O <=> Rhodovibrin (R07522, EC 4.2.1.131). Catalysed by carotenoid 1,2-hydratase: IPV69_02315.
gamma-Carotene <=> 1'-Hydroxy-gamma-carotene. gamma-Carotene + H2O <=> 1'-Hydroxy-gamma-carotene (R07516, EC 4.2.1.131). Catalysed by carotenoid 1,2-hydratase: IPV69_02315.
Chorismate <=> Prephenate (R01715, EC 5.4.99.5). Catalysed by chorismate mutase / prephenate dehydratase: pheA (IPV69_02990).
Prephenate <=> Phenylpyruvate. Prephenate <=> Phenylpyruvate + H2O + CO2 (R01373, EC 4.2.1.51). Catalysed by chorismate mutase / prephenate dehydratase: pheA.
Phenylpyruvate <=> L-Phenylalanine. L-Phenylalanine + 2-Oxoglutarate <=> Phenylpyruvate + L-Glutamate (R00694, EC 2.6.1.1, 2.6.1.9). Catalysed by aspartate aminotransferase: IPV69_03270; histidinol-phosphate aminotransferase: hisC.
L-Arogenate <=> L-Phenylalanine. L-Arogenate <=> L-Phenylalanine + H2O + CO2 (R00691, EC 4.2.1.51). Catalysed by chorismate mutase / prephenate dehydratase: pheA.
trans,trans-Farnesyl diphosphate <=> di-trans,poly-cis-Undecaprenyl diphosphate. trans,trans-Farnesyl diphosphate + 8 Isopentenyl diphosphate <=> di-trans,poly-cis-Undecaprenyl diphosphate + 8 Diphosphate (R06447, EC 2.5.1.31). Catalysed by undecaprenyl diphosphate synthase: IPV69_04945.
trans,trans-Farnesyl diphosphate <=> all-trans-Octaprenyl diphosphate. trans,trans-Farnesyl diphosphate + 5 Isopentenyl diphosphate <=> all-trans-Octaprenyl diphosphate + 5 Diphosphate (R09248, EC 2.5.1.90). Catalysed by octaprenyl-diphosphate synthase: IPV69_20700, IPV69_20720.
S-Farnesyl protein <=> Protein C-terminal S-farnesyl-L-cysteine. S-Farnesyl protein + H2O <=> Protein C-terminal S-farnesyl-L-cysteine + Peptide (R09845, EC 3.4.24.84). Catalysed by STE24 endopeptidase: IPV69_09150.
Acyl-carrier protein + Malonyl-CoA <=> Malonyl-[acyl-carrier protein]. Malonyl-CoA + Acyl-carrier protein <=> CoA + Malonyl-[acyl-carrier protein] (R01626, EC 2.3.1.39). Catalysed by [acyl-carrier-protein] S-malonyltransferase: fabD (IPV69_19120).
Acetyl-CoA <=> Malonyl-CoA. ATP + Acetyl-CoA + HCO3- <=> ADP + Orthophosphate + Malonyl-CoA (R00742, EC 6.4.1.2). Catalysed by acetyl-CoA carboxylase, biotin carboxylase subunit: accC (IPV69_24320); acetyl-CoA carboxylase carboxyl transferase subunit alpha: IPV69_08800; acetyl-CoA carboxylase carboxyl transferase subunit beta: IPV69_04360; acetyl-CoA carboxylase biotin carboxyl carrier protein: accB (IPV69_24325).
Acetate <=> Acetyl-CoA. ATP + Acetate + CoA <=> AMP + Diphosphate + Acetyl-CoA (R00235, EC 6.2.1.1). Catalysed by acetyl-CoA synthetase: acs (IPV69_22135).
Malonyl-CoA <=> Dodecanoyl-[acyl-carrier protein]. Malonyl-CoA + Acetyl-CoA <=> Dodecanoyl-[acyl-carrier protein] (R11671). Catalysed by 3-oxoacyl-[acyl-carrier protein] reductase: IPV69_07665, IPV69_12635, IPV69_13090, IPV69_14375, fabG (IPV69_19125); enoyl-[acyl-carrier protein] reductase I: IPV69_06605; [acyl-carrier-protein] S-malonyltransferase: fabD.
L-Aspartate <=> Oxaloacetate. L-Aspartate + 2-Oxoglutarate <=> Oxaloacetate + L-Glutamate (R00355, EC 2.6.1.1). Catalysed by aspartate aminotransferase: IPV69_03270.
Pyruvate <=> Phosphoenolpyruvate. ATP + Pyruvate <=> ADP + Phosphoenolpyruvate (R00200, EC 2.7.1.40). Catalysed by pyruvate kinase: pyk (IPV69_03595), pyk (IPV69_17740).
Pyruvate <=> Acetyl-CoA. Pyruvate + CoA + NAD+ <=> Acetyl-CoA + CO2 + NADH + H+ (R00209, EC 1.2.1.104). Catalysed by pyruvate dehydrogenase E1 component subunit alpha: IPV69_22235; pyruvate dehydrogenase E1 component subunit beta: IPV69_22230; dihydrolipoyl dehydrogenase: lpdA; pyruvate dehydrogenase E2 component (dihydrolipoyllysine-residue acetyltransferase): IPV69_05125, IPV69_22225.
Oxaloacetate <=> Phosphoenolpyruvate. GTP + Oxaloacetate <=> GDP + Phosphoenolpyruvate + CO2 (R00431, EC 4.1.1.32). Catalysed by phosphoenolpyruvate carboxykinase (GTP): IPV69_20055.
Oxaloacetate <=> Phosphoenolpyruvate. ITP + Oxaloacetate <=> IDP + Phosphoenolpyruvate + CO2 (R00726, EC 4.1.1.32). Catalysed by phosphoenolpyruvate carboxykinase (GTP): IPV69_20055.
4-Coumarate <=> 4-Hydroxystyrene. 4-Coumarate <=> 4-Hydroxystyrene + CO2 (R02952, EC 4.1.1.102). Catalysed by flavin prenyltransferase: IPV69_16570.
Sinapyl alcohol <=> Syringyl lignin (R03919, EC 1.11.1.21). Catalysed by catalase-peroxidase: katG (IPV69_00020).
L-Tyrosine <=> 3-(4-Hydroxyphenyl)pyruvate. L-Tyrosine + 2-Oxoglutarate <=> 3-(4-Hydroxyphenyl)pyruvate + L-Glutamate (R00734, EC 2.6.1.1, 2.6.1.9). Catalysed by aspartate aminotransferase: IPV69_03270; histidinol-phosphate aminotransferase: hisC.
Coniferyl alcohol <=> Guaiacyl lignin (R02596, EC 1.11.1.21). Catalysed by catalase-peroxidase: katG.
4-Coumaryl alcohol <=> p-Hydroxyphenyl lignin (R04007, EC 1.11.1.21). Catalysed by catalase-peroxidase: katG.
all-trans-Neurosporene <=> Chloroxanthin. all-trans-Neurosporene + H2O <=> Chloroxanthin (R07532, EC 4.2.1.131). Catalysed by carotenoid 1,2-hydratase: IPV69_02315.
Spheroidene <=> Hydroxyspheroidene. Spheroidene + H2O <=> Hydroxyspheroidene (R07536, EC 4.2.1.131). Catalysed by carotenoid 1,2-hydratase: IPV69_02315.
Spheroidenone <=> Hydroxyspheroidenone. Spheroidenone + H2O <=> Hydroxyspheroidenone (R07539, EC 4.2.1.131). Catalysed by carotenoid 1,2-hydratase: IPV69_02315.
Dimethylallyl diphosphate <=> tRNA containing 6-isopentenyladenosine. Dimethylallyl diphosphate + tRNA adenine <=> Diphosphate + tRNA containing 6-isopentenyladenosine (R01122, EC 2.5.1.75). Catalysed by tRNA dimethylallyltransferase: miaA (IPV69_18520).
Dimethylallyl diphosphate <=> 1-Hydroxy-2-methyl-2-butenyl 4-diphosphate. Dimethylallyl diphosphate + 2 Oxidized ferredoxin + H2O <=> 1-Hydroxy-2-methyl-2-butenyl 4-diphosphate + 2 Reduced ferredoxin + 2 H+ (R08210, EC 1.17.7.4). Catalysed by 4-hydroxy-3-methylbut-2-en-1-yl diphosphate reductase: ispH.
Chorismate <=> 3-[(1-Carboxyvinyl)oxy]benzoate. Chorismate <=> 3-[(1-Carboxyvinyl)oxy]benzoate + H2O (R10666, EC 4.2.1.151). Catalysed by chorismate dehydratase: IPV69_17730.
3-[(1-Carboxyvinyl)oxy]benzoate <=> 6-Amino-6-deoxyfutalosine. S-Adenosyl-L-methionine + 3-[(1-Carboxyvinyl)oxy]benzoate + H2O <=> 6-Amino-6-deoxyfutalosine + L-Methionine + HCO3- (R10667, EC 2.5.1.120). Catalysed by aminodeoxyfutalosine synthase: mqnE (IPV69_21595).
Dehypoxanthine futalosine <=> Cyclic dehypoxanthine futalosine. Dehypoxanthine futalosine + S-Adenosyl-L-methionine <=> Cyclic dehypoxanthine futalosine + 5'-Deoxyadenosine + L-Methionine (R08588, EC 1.21.98.1). Catalysed by cyclic dehypoxanthinyl futalosine synthase: IPV69_13175.
Cyclic dehypoxanthine futalosine <=> 1,4-Dihydroxy-6-naphthoate. Cyclic dehypoxanthine futalosine <=> 1,4-Dihydroxy-6-naphthoate + Glycerone (R08589, EC 4.1.99.29). Catalysed by 5,8-dihydroxy-2-naphthoate synthase: IPV69_07805.
6-Amino-6-deoxyfutalosine <=> Futalosine. 6-Amino-6-deoxyfutalosine + H2O <=> Futalosine + Ammonia (R10695, EC 3.5.4.40). Catalysed by aminodeoxyfutalosine deaminase: IPV69_12045.
2-Oxoglutarate <=> Succinyl-CoA. 2-Oxoglutarate + CoA + NAD+ <=> Succinyl-CoA + CO2 + NADH + H+ (R08549, EC 1.2.1.105). Catalysed by 2-oxoglutarate dehydrogenase E1 component: IPV69_19675; dihydrolipoyl dehydrogenase: lpdA; 2-oxoglutarate dehydrogenase E2 component (dihydrolipoamide succinyltransferase): odhB (IPV69_19670).
L-Glutamate <=> 2-Oxoglutarate. 2 L-Glutamate + NADP+ <=> L-Glutamine + 2-Oxoglutarate + NADPH + H+ (R00114, EC 1.4.1.13). Catalysed by glutamate synthase (NADPH) small chain: IPV69_01510.
L-Glutamate <=> L-Glutamyl 5-phosphate. ATP + L-Glutamate <=> ADP + L-Glutamyl 5-phosphate (R00239, EC 2.7.2.11). Catalysed by glutamate 5-kinase: proB (IPV69_15945).
L-Glutamate <=> N-Acetyl-L-glutamate. Acetyl-CoA + L-Glutamate <=> CoA + N-Acetyl-L-glutamate (R00259, EC 2.3.1.1). Catalysed by amino-acid N-acetyltransferase: IPV69_09460; glutamate N-acetyltransferase / amino-acid N-acetyltransferase: argJ (IPV69_14310).
N-Acetyl-L-glutamate <=> N-Acetyl-L-glutamate 5-phosphate. ATP + N-Acetyl-L-glutamate <=> ADP + N-Acetyl-L-glutamate 5-phosphate (R02649, EC 2.7.2.8). Catalysed by acetylglutamate kinase: argB (IPV69_16350).
Protoporphyrin <=> Magnesium protoporphyrin. ATP + Protoporphyrin + Magnesium cation + H2O <=> ADP + Orthophosphate + Magnesium protoporphyrin + 2 H+ (R03877, EC 6.6.1.1). Catalysed by magnesium chelatase subunit I: IPV69_07135.
Heme <=> Heme O. Heme + H2O + trans,trans-Farnesyl diphosphate <=> Heme O + Diphosphate (R07411, EC 2.5.1.141). Catalysed by heme o synthase: cyoE (IPV69_08160).
Heme O <=> Heme A. Heme O + H2O + 2 Acceptor <=> Heme A + 2 Reduced acceptor (R07412, EC 1.17.99.9). Catalysed by heme a synthase: IPV69_08155.
3-Phospho-D-glycerate <=> 3-Phosphonooxypyruvate. 3-Phospho-D-glycerate + NAD+ <=> 3-Phosphonooxypyruvate + NADH + H+ (R01513, EC 1.1.1.95). Catalysed by D-3-phosphoglycerate dehydrogenase / 2-oxoglutarate reductase: IPV69_04815, IPV69_15475.
L-Serine <=> Pyruvate. L-Serine <=> Pyruvate + Ammonia (R00220, EC 4.3.1.19). Catalysed by threonine dehydratase: IPV69_01950.
L-Serine <=> O-Phospho-L-serine. O-Phospho-L-serine + H2O <=> L-Serine + Orthophosphate (R00582, EC 3.1.3.3). Catalysed by phosphoserine phosphatase: serB (IPV69_17105).
O-Phospho-L-serine <=> 3-Phosphonooxypyruvate. O-Phospho-L-serine + 2-Oxoglutarate <=> 3-Phosphonooxypyruvate + L-Glutamate (R04173, EC 2.6.1.52). Catalysed by phosphoserine aminotransferase: serC (IPV69_03405).
L-Homocysteine <=> L-Methionine. 5-Methyltetrahydrofolate + L-Homocysteine <=> Tetrahydrofolate + L-Methionine (R00946, EC 2.1.1.13). Catalysed by 5-methyltetrahydrofolate--homocysteine methyltransferase: metH (IPV69_22980).
2-(2'-Methylthio)ethylmalic acid <=> 3-(2'-Methylthio)ethylmalic acid (R08620, EC 4.2.1.170). Catalysed by 3-isopropylmalate/(R)-2-methylmalate dehydratase large subunit: IPV69_17445.
2-Oxo-5-methylthiopentanoic acid <=> Homomethionine. 2-Oxo-5-methylthiopentanoic acid + L-Amino acid <=> Homomethionine + 2-Oxo acid (R08622, EC 2.6.1.-). Catalysed by branched-chain amino acid aminotransferase: IPV69_00455, ilvE.
L-Homocysteine <=> L-Methionine. 5-Methyltetrahydropteroyltri-L-glutamate + L-Homocysteine <=> Tetrahydropteroyltri-L-glutamate + L-Methionine (R04405, EC 2.1.1.14). Catalysed by 5-methyltetrahydropteroyltriglutamate--homocysteine methyltransferase: IPV69_03925.
D-Glycerate <=> 2-Phospho-D-glycerate. D-Glycerate + ATP <=> 2-Phospho-D-glycerate + ADP (R08572, EC 2.7.1.165). Catalysed by glycerate 2-kinase: IPV69_08325.
2-Phospho-D-glycerate <=> Phosphoenolpyruvate. 2-Phospho-D-glycerate <=> Phosphoenolpyruvate + H2O (R00658, EC 4.2.1.11). Catalysed by enolase 1/2/3: eno (IPV69_02485), eno (IPV69_22795).
2-Phospho-D-glycerate <=> 3-Phospho-D-glycerate (R01518, EC 5.4.2.12). Catalysed by 2,3-bisphosphoglycerate-independent phosphoglycerate mutase: IPV69_12090; 2,3-bisphosphoglycerate-independent phosphoglycerate mutase: IPV69_12670.
Ammonia <=> L-Glutamine. L-Glutamine + H2O <=> L-Glutamate + Ammonia (R00256, EC 3.5.1.2, 6.3.5.5). Catalysed by glutaminase: glsA (IPV69_18610); carbamoyl-phosphate synthase large subunit: carB; carbamoyl-phosphate synthase small subunit: carA; phosphoribosylformylglycinamidine synthase subunit PurQ / glutaminase: purQ (IPV69_11610).
L-Proline <=> (S)-1-Pyrroline-5-carboxylate. L-Proline + NAD+ <=> (S)-1-Pyrroline-5-carboxylate + NADH + H+ (R01248, EC 1.5.1.2). Catalysed by pyrroline-5-carboxylate reductase: IPV69_22320.
L-Proline <=> (S)-1-Pyrroline-5-carboxylate. L-Proline + NADP+ <=> (S)-1-Pyrroline-5-carboxylate + NADPH + H+ (R01251, EC 1.5.1.2). Catalysed by pyrroline-5-carboxylate reductase: IPV69_22320.
L-Proline <=> (S)-1-Pyrroline-5-carboxylate. L-Proline + Quinone <=> (S)-1-Pyrroline-5-carboxylate + Hydroquinone (R01253, EC 1.5.5.2). Catalysed by RHH-type transcriptional regulator, proline utilization regulon repressor / proline dehydrogenase / delta 1-pyrroline-5-carboxylate dehydrogenase: pruA (IPV69_07290).
ATP + Glycerol <=> ADP + sn-Glycerol 3-phosphate (R00847, EC 2.7.1.30). Catalysed by glycerol kinase: glpK (IPV69_14880).
Links Triacylglycerol and 1,2-Diacyl-sn-glycerol. Triacylglycerol + H2O <=> 1,2-Diacyl-sn-glycerol + Fatty acid (R02250, EC 3.1.1.3). Catalysed by triacylglycerol lipase: IPV69_06090.
CDP-diacylglycerol <=> Phosphatidylserine. CDP-diacylglycerol + L-Serine <=> CMP + Phosphatidylserine (R01800, EC 2.7.8.8). Catalysed by CDP-diacylglycerol---serine O-phosphatidyltransferase: IPV69_02605.
Phosphatidylserine <=> Phosphatidylethanolamine. Phosphatidylserine <=> Phosphatidylethanolamine + CO2 (R02055, EC 4.1.1.65). Catalysed by phosphatidylserine decarboxylase: IPV69_02600.
Phosphatidate <=> CDP-diacylglycerol. CTP + Phosphatidate <=> Diphosphate + CDP-diacylglycerol (R01799, EC 2.7.7.41). Catalysed by phosphatidate cytidylyltransferase: IPV69_04955, IPV69_18690.
Phosphatidate <=> 1-Acyl-sn-glycerol 3-phosphate. Phosphatidate + CoA <=> 1-Acyl-sn-glycerol 3-phosphate + Acyl-CoA (R02241, EC 2.3.1.51). Catalysed by 1-acyl-sn-glycerol-3-phosphate acyltransferase: IPV69_08985, IPV69_08990, IPV69_13785, IPV69_19865.
1,2-Diacyl-sn-glycerol <=> Phosphatidate. ATP + 1,2-Diacyl-sn-glycerol <=> ADP + Phosphatidate (R02240, EC 2.7.1.107). Catalysed by diacylglycerol kinase (ATP): IPV69_13455.
Phosphatidylcholine <=> (9Z,12Z,15Z)-Octadecatrienoic acid. Phosphatidylcholine + H2O <=> 1-Acyl-sn-glycero-3-phosphocholine + (9Z,12Z,15Z)-Octadecatrienoic acid (R07859, EC 3.1.1.4). Catalysed by phospholipase A1/A2: IPV69_10435.

Name of this pathway: Biosynthesis of secondary metabolites - Humisphaera borealis
KEGG pathway hbs01110
